bin66.mdl (vicru93/Community-scale-metabolic-modelling-in-AD): D-Glutamine and D-glutamate metabolism
Organism: an organism or community that the file does not name
3 reactions and 8 genes.
The model file names no subsystems; reactions are grouped by the subsystem or pathway that their identifiers have in BiGG, VMH, KEGG or MetaCyc, so a group may be only a fragment of its pathway.

- ATP + L-Alanine + UDP-MurNAc → ADP + Phosphate + H+ + UDP-N-acetylmuramoyl-L-alanine in the cytosol. UDP-N-acetylmuramate:L-alanine ligase (ADP-forming) (EC 6.3.2.8), encoded by bin66.fa_assembly.RAST.CDS.319_mRNA and bin66.fa_assembly.RAST.CDS.319. Rhea 23373, 23375; KEGG R03193; MetaNetX MNXR141984, MNXR141024.
- ATP + D-Glutamate + UDP-N-acetylmuramoyl-L-alanine → ADP + Phosphate + H+ + UDP-N-acetylmuramoyl-L-alanyl-D-glutamate in the cytosol. UDP-N-acetylmuramoyl-L-alanine:D-glutamate ligase(ADP-forming) (EC 6.3.2.9), encoded by bin66.fa_assembly.RAST.CDS.315 and bin66.fa_assembly.RAST.CDS.315_mRNA. Rhea 16430, 16432; KEGG R02783; MetaNetX MNXR105038, MNXR138900.
- L-Glutamate ⇌ D-Glutamate in the cytosol. glutamate racemase (EC 5.1.1.3), encoded by bin66.fa_assembly.RAST.CDS.402_mRNA and bin66.fa_assembly.RAST.CDS.2073 and bin66.fa_assembly.RAST.CDS.402 and bin66.fa_assembly.RAST.CDS.2073_mRNA. Rhea 12816; KEGG R00260; MetaNetX MNXR100288.